Glycine, serine and threonine metabolism in Pseudomonas putida KT2440
Subsystem of Pseudomonas putida KT2440 SEED model (ModelSEED/ProjectNotebooks), a genome-scale metabolic model of Pseudomonas putida KT2440. It holds 22 reactions and 30 genes.
The model file names no subsystems; reactions are grouped by the subsystem or pathway that their identifiers have in BiGG, VMH, KEGG or MetaCyc, so a group may be only a fragment of its pathway.

- L-Allothreonine <=> Glycine + Acetaldehyde in the cytosol. L-Allothreonine acetaldehyde-lyase (EC 4.1.2.5), encoded by peg.318.
- H2O + Glycine + 5-10-Methylenetetrahydrofolate <=> L-Serine + Tetrahydrofolate in the cytosol. 5,10-Methylenetetrahydrofolate:glycine hydroxymethyltransferase (EC 2.1.2.1), encoded by (peg.319) or (peg.662).
- L-Serine <=> NH3 + Pyruvate in the cytosol. L-serine ammonia-lyase (EC 4.3.1.17), encoded by (peg.294) or (peg.978) or (peg.3118) or (peg.3414) or (peg.5080).
- L-Serine + Indoleglycerol phosphate <=> H2O + L-Tryptophan + Glyceraldehyde3-phosphate in the cytosol. L-Serine hydro-lyase (adding indoleglycerol-phosphate) (EC 4.2.1.20), encoded by peg.82 and peg.83.
- L-Threonine <=> Glycine + Acetaldehyde in the cytosol. L-Threonine acetaldehyde-lyase (EC 4.1.2.5), encoded by peg.318.
- NAD + Choline => NADH + H+ + Betaine aldehyde in the cytosol. choline dehydrogenase (EC 1.1.1.1), encoded by peg.4995.
- H2O + NAD + Betaine aldehyde => NADH + 2 H+ + BET in the cytosol. p-cumic alcohol:NAD+ oxidoreductase (EC 1.2.1.8), encoded by peg.4994.
- Homocysteine + BET => L-Methionine + Dimethylglycine in the cytosol. Trimethylaminoacetate:L-homosysteine S-methyltransferase (EC 2.1.1.5), encoded by unknown gene.
- ATP + Glycerate => ADP + 3-Phosphoglycerate in the cytosol. ATP:(R)-glycerate 3-phosphotransferase (EC 2.7.1.31), encoded by peg.3152.
- NAD + 3-Phosphoglycerate <=> NADH + H+ + 3-Phosphonooxypyruvate in the cytosol. 3-Phospho-D-glycerate:NAD+ 2-oxidoreductase (EC 1.1.1.95), encoded by peg.5086.
- 2-Oxoglutarate + phosphoserine <=> L-Glutamate + 3-Phosphonooxypyruvate in the cytosol. 3-Phosphoserine:2-oxoglutarate aminotransferase (EC 2.6.1.52), encoded by peg.1754.
- L-Glutamate + L-Aspartate4-semialdehyde <=> 2-Oxoglutarate + L-2,4-Diaminobutyrate in the cytosol. L-2,4-diaminobutyrate:2-oxoglutarate 4-aminotransferase (EC 2.6.1.76), encoded by (peg.2774) or (peg.4170).
- NAD + Glycerate <=> NADH + H+ + Hydroxypyruvate in the cytosol. D-Glycerate:NADP+ 2-oxidoreductase (EC 1.1.1.26), encoded by peg.753.
- ATP + L-Homoserine => ADP + O-Phospho-L-homoserine in the cytosol. ATP:L-homoserine O-phosphotransferase (EC 2.7.1.39), encoded by peg.121.
- H2O + O-Phospho-L-homoserine => Phosphate + H+ + L-Threonine in the cytosol. O-Phospho-L-homoserine phospho-lyase (adding water) (EC 4.2.3.1), encoded by peg.1459.
- L-Threonine => NH3 + 2-Oxobutyrate in the cytosol. L-threonine ammonia-lyase (EC 4.3.1.19), encoded by (peg.3414) or (peg.5080).
- H2O + Cystathionine <=> NH3 + L-Cysteine + 2-Oxobutyrate in the cytosol. L-Cystathionine Lysteine-lyase (deaminating) (EC 4.4.1.1), encoded by (peg.650) or (peg.4533).
- H2O + phosphoserine => Phosphate + L-Serine + H+ in the cytosol. L-O-Phosphoserine phosphohydrolase (EC 3.1.3.3), encoded by peg.4842.
- H2O + O2 + Sarcosine => H2O2 + Glycine + Formaldehyde in the cytosol. Sarcosine:oxygen oxidoreductase (demethylating) (EC 1.5.3.1), encoded by peg.320 and peg.321 and peg.322 and peg.323.
- ATP + L-Aspartate + H+ => ADP + 4-Phospho-L-aspartate in the cytosol. ATP:L-aspartate 4-phosphotransferase (EC 2.7.2.4), encoded by peg.4414.
- NADPH + 4-Phospho-L-aspartate => NADP + Phosphate + L-Aspartate4-semialdehyde in the cytosol. L-Aspartate-4-semialdehyde:NADP+ oxidoreductase (phosphorylating) (EC 1.2.1.11), encoded by peg.1970.
- NAD + L-Homoserine <=> NADH + H+ + L-Aspartate4-semialdehyde in the cytosol. L-Homoserine:NAD+ oxidoreductase (EC 1.1.1.3), encoded by peg.1458.